Nitrotoluene degradation in Pseudomonas putida KT2440
Subsystem of RA5 (SystemsBioinformatics/pub-data), a genome-scale metabolic model of Pseudomonas putida KT2440. It holds 5 reactions and 13 genes.

1. rxn07804 (R08014), EC 1.-.-.-
   2 NADPH + 2 H+ + Trinitrotoluene ⇌ H2O + 2 NADP+ + 4-Hydroxylamino-2,6-dinitrotoluene  (system)
   Genes: PP_2486 or PP_2994 or PP_0920 or PP_3173 or PP_2490 or PP_2432

2. rxn07807 (R08017), EC 1.-.-.-
   2 NADH + 2 H+ + Trinitrotoluene ⇌ H2O + 2 NAD+ + 4-Hydroxylamino-2,6-dinitrotoluene  (system)
   Genes: PP_2486 or PP_2994 or PP_0920 or PP_3173 or PP_2490 or PP_2432

3. rxn07824 (R08034), EC 1.2.7.1, 1.2.7.4, 1.12.99.6
   2,4-Diamino-6-nitrotoluene ⇌ 2,4-Diamino-6-hydroxylaminotoluene  (system)
   Genes: PP_2478 or PP_3622 or PP_2477 or PP_3621 or PP_4233 or PP_4234

4. rxn07832 (R08042), EC 1.-.-.-
   2 NADH + 2 H+ + Trinitrotoluene ⇌ H2O + 2 NAD+ + 2-Hydroxylamino-4,6-dinitrotoluene  (system)
   Genes: PP_2486 or PP_2994 or PP_0920 or PP_3173 or PP_2490 or PP_2432

5. 2,4-dinitrotoluene,NADH:oxygen oxidoreductase (4,5-hydroxylating, nitrite-releasing) (R09233), EC 1.14.12.24
   NADH + Oxygen + H+ + 2,4-Dinitrotoluene ⇌ NAD+ + Nitrite + 4-Methyl-5-nitrocatechol  (system)
   Genes: PP_0899